A KEGG organism pathway
Organism: Candidatus Portiera aleyrodidarum AF-CAI (Prokaryotes > Bacteria > other Gammaproteobacteria > Portiera)
The steps and any description are KEGG's general ones. This genome's genes are matched to them by orthology.

## Reactions
alpha-D-Glucose => alpha-D-Glucose 6-phosphate. ATP + alpha-D-Glucose <=> ADP + alpha-D-Glucose 6-phosphate (R01786, EC 2.7.1.2). Catalysed by glucokinase: glk (PLF_221).

Name of this pathway: Biosynthesis of nucleotide sugars - Candidatus Portiera aleyrodidarum AF-CAI
KEGG pathway pli01250
Class: Pathway map
